Roseibacterium-elongatum (paromita98/RECONSTRUCTION-OF-GENOME-SCALE-METABOLIC-MODEL): naringenin biosynthesis (engineered)
Organism: Roseicyclus elongatus
6 reactions and 3 genes.

reaction | equation | compartment | EC | gene rule | PMID
rxn01182_c0: 4-Coumarate:CoA ligase (AMP-forming) | ATP + CoA + 4-Coumarate → PPi + H+ + AMP + 4-Coumaroyl-CoA | cytosol | 6.2.1.12 | - | -
rxn01427_c0: Caffeate:CoA ligase (AMP-forming) | ATP + CoA + Caffeate → PPi + H+ + AMP + Caffeoyl-CoA | cytosol | 6.2.1.12 | - | -
rxn01571_c0: Ferulate:CoA ligase (AMP-forming) | ATP + CoA + Ferulate → PPi + H+ + AMP + Feruloyl-CoA | cytosol | 6.2.1.34 | NZ_CP004372_1_176562_175000 or NZ_CP004372_1_564909_566279 or NZ_CP004372_1_686528_685026 | -
rxn01590_c0: Sinapate:CoA ligase (AMP-forming) | ATP + CoA + Sinapate → PPi + H+ + AMP + Sinapoyl-CoA | cytosol | 6.2.1.12 | - | -
rxn01613_c0: trans-Cinnamate:CoA ligase (AMP-forming) | ATP + CoA + (E)-Cinnamate → PPi + H+ + AMP + Cinnamoyl-CoA | cytosol | 6.2.1.12 | - | -
rxn04437_c0: 4-coumarate:CoA ligase (AMP-forming) | ATP + CoA + 5-Hydroxyferulate → PPi + AMP + 5-Hydroxyferuloyl-CoA | cytosol | 6.2.1.12 | - | -

Genes: NZ_CP004372_1_176562_175000, NZ_CP004372_1_564909_566279, NZ_CP004372_1_686528_685026